Pathway: Metabolic pathways - Otolemur garnettii (small-eared galago) (part 5 of 15)
KEGG pathway oga01100
Organism: Otolemur garnettii (small-eared galago) (Eukaryotes > Animals > Mammals > Primates)
Derived from the reference map by orthology, which does not show that the pathway is active here.

[C21-Steroid hormone biosynthesis, progesterone => cortisol/cortisone (module M00109, complete in this genome)]
Step 4: Cortisol <=> Cortisone. Cortisol + NAD+ <=> Cortisone + NADH + H+ (R02834, EC 1.1.1.-). Catalysed by corticosteroid 11-beta-dehydrogenase isozyme 2: HSD11B2 (100947083). Alternatively: Cortisol + NADP+ <=> Cortisone + NADPH + H+ (R02836, EC 1.1.1.146). Catalysed by corticosteroid 11-beta-dehydrogenase isozyme 1: HSD11B1L (100965741), HSD11B1 (100966089).

[Urea cycle (module M00029, complete in this genome)]
Step 1: Ammonia <=> Carbamoyl phosphate. 2 ATP + Ammonia + CO2 + H2O <=> 2 ADP + Orthophosphate + Carbamoyl phosphate (R00149, EC 6.3.4.16). Catalysed by carbamoyl-phosphate synthase (ammonia): CPS1 (100951321).
Step 2: Carbamoyl phosphate + L-Ornithine <=> L-Citrulline. Carbamoyl phosphate + L-Ornithine <=> Orthophosphate + L-Citrulline (R01398, EC 2.1.3.3). Catalysed by ornithine carbamoyltransferase: OTC (100953823).
Step 3: L-Citrulline + L-Aspartate <=> N-(L-Arginino)succinate. ATP + L-Citrulline + L-Aspartate <=> AMP + Diphosphate + N-(L-Arginino)succinate (R01954, EC 6.3.4.5). Catalysed by argininosuccinate synthase: ASS1 (100963219).
Step 4: N-(L-Arginino)succinate <=> L-Arginine + Fumarate. N-(L-Arginino)succinate <=> Fumarate + L-Arginine (R01086, EC 4.3.2.1). Catalysed by argininosuccinate lyase: ASL (100952635).
Step 5: L-Arginine <=> L-Ornithine + Urea. L-Arginine + H2O <=> L-Ornithine + Urea (R00551, EC 3.5.3.1). Catalysed by arginase: 100954542, 100957781, ARG2 (100964594).

[Guanine ribonucleotide biosynthesis, IMP => GDP,GTP (module M00050, complete in this genome)]
Step 1: IMP <=> Xanthosine 5'-phosphate. IMP + NAD+ + H2O <=> Xanthosine 5'-phosphate + NADH + H+ (R01130, EC 1.1.1.205). Catalysed by IMP dehydrogenase: IMPDH2 (100950046), IMPDH1 (100959746).
Step 2: Xanthosine 5'-phosphate <=> GMP. ATP + Xanthosine 5'-phosphate + Ammonia <=> AMP + Diphosphate + GMP (R01230, EC 6.3.5.2). Catalysed by GMP synthase (glutamine-hydrolysing): GMPS (100944105). Alternatively: ATP + Xanthosine 5'-phosphate + L-Glutamine + H2O <=> AMP + Diphosphate + GMP + L-Glutamate (R01231, EC 6.3.5.2). Catalysed by GMP synthase (glutamine-hydrolysing): GMPS.
Step 3: GMP <=> GDP. ATP + GMP <=> ADP + GDP (R00332, EC 2.7.4.8). Catalysed by guanylate kinase: GUK1 (100964756).
Step 4: GDP <=> GTP. ATP + GDP <=> ADP + GTP (R00330, EC 2.7.4.6). Catalysed by nucleoside-diphosphate kinase: NME6, NME3, NME7, 100958643, 100964800, 100966399, NME4; adenylate/nucleoside-diphosphate kinase: AK9.

[Pyrimidine ribonucleotide biosynthesis, UMP => UDP/UTP,CDP/CTP (module M00052, complete in this genome)]
Step 1: UMP <=> UDP. ATP + UMP <=> ADP + UDP (R00158, EC 2.7.4.14). Catalysed by UMP-CMP kinase: CMPK1 (100959085), 105886962; UMP-CMP kinase 2, mitochondrial: CMPK2 (100960879).
Step 2: UDP <=> UTP. ATP + UDP <=> ADP + UTP (R00156, EC 2.7.4.6). Catalysed by nucleoside-diphosphate kinase: NME6, NME3, NME7, 100958643, 100964800, 100966399, NME4; adenylate/nucleoside-diphosphate kinase: AK9.
Step 3: UTP <=> CTP. ATP + UTP + Ammonia <=> ADP + Orthophosphate + CTP (R00571, EC 6.3.4.2). Catalysed by CTP synthase: CTPS2 (100949249), 100963033, CTPS1 (100965236). Alternatively: ATP + UTP + L-Glutamine + H2O <=> ADP + Orthophosphate + CTP + L-Glutamate (R00573, EC 6.3.4.2). Catalysed by CTP synthase: CTPS2, 100963033, CTPS1.
Step 4: CTP <=> CDP. ATP + CDP <=> ADP + CTP (R00570, EC 2.7.4.6). Catalysed by nucleoside-diphosphate kinase: NME6, NME3, NME7, 100958643, 100964800, 100966399, NME4; adenylate/nucleoside-diphosphate kinase: AK9.

[C1-unit interconversion, eukaryotes (module M00141, complete in this genome)]
Step 1: Tetrahydrofolate <=> 5,10-Methylenetetrahydrofolate. 5,10-Methylenetetrahydrofolate + Glycine + H2O <=> Tetrahydrofolate + L-Serine (R00945, EC 2.1.2.1). Catalysed by glycine hydroxymethyltransferase: SHMT2 (100951242), SHMT1 (100960593).
Step 2: 5,10-Methylenetetrahydrofolate <=> 5,10-Methenyltetrahydrofolate. 5,10-Methylenetetrahydrofolate + NADP+ <=> 5,10-Methenyltetrahydrofolate + NADPH (R01220, EC 1.5.1.5). Catalysed by methylenetetrahydrofolate dehydrogenase (NADP+) / methenyltetrahydrofolate cyclohydrolase / formyltetrahydrofolate synthetase: MTHFD1 (100946648). Alternatively: 5,10-Methylenetetrahydrofolate + NAD+ <=> 5,10-Methenyltetrahydrofolate + NADH (R01218, EC 1.5.1.15). Catalysed by methylenetetrahydrofolate dehydrogenase(NAD+) / 5,10-methenyltetrahydrofolate cyclohydrolase: MTHFD2 (100944415), MTHFD2L (100950521).
Step 3: 5,10-Methenyltetrahydrofolate <=> 10-Formyltetrahydrofolate. 5,10-Methenyltetrahydrofolate + H2O <=> 10-Formyltetrahydrofolate + H+ (R01655, EC 3.5.4.9). Catalysed by methylenetetrahydrofolate dehydrogenase (NADP+) / methenyltetrahydrofolate cyclohydrolase / formyltetrahydrofolate synthetase: MTHFD1; methylenetetrahydrofolate dehydrogenase(NAD+) / 5,10-methenyltetrahydrofolate cyclohydrolase: MTHFD2, MTHFD2L.
Step 4: 10-Formyltetrahydrofolate <=> Tetrahydrofolate. Tetrahydrofolate + Formate + ATP <=> ADP + Orthophosphate + 10-Formyltetrahydrofolate (R00943, EC 6.3.4.3). Catalysed by methylenetetrahydrofolate dehydrogenase (NADP+) / methenyltetrahydrofolate cyclohydrolase / formyltetrahydrofolate synthetase: MTHFD1; monofunctional C1-tetrahydrofolate synthase, mitochondrial: MTHFD1L (100957047).

[Catecholamine biosynthesis, tyrosine => dopamine => noradrenaline => adrenaline (module M00042, complete in this genome)]
Step 1: L-Tyrosine <=> 3,4-Dihydroxy-L-phenylalanine. L-Tyrosine + Oxygen <=> 3,4-Dihydroxy-L-phenylalanine + H2O (R00731, EC 1.14.18.1). Catalysed by tyrosinase: TYR (100962911). Alternatively: Tetrahydrobiopterin + L-Tyrosine + Oxygen <=> 3,4-Dihydroxy-L-phenylalanine + Dihydrobiopterin + H2O (R01815, EC 1.14.16.2). Catalysed by tyrosine 3-monooxygenase: TH (100957987).
Step 2: 3,4-Dihydroxy-L-phenylalanine <=> Dopamine. 3,4-Dihydroxy-L-phenylalanine <=> Dopamine + CO2 (R02080, EC 4.1.1.28). Catalysed by aromatic-L-amino-acid/L-tryptophan decarboxylase: DDC (100944231).
Step 3: Dopamine <=> L-Noradrenaline. Dopamine + 2 Ascorbate + Oxygen <=> L-Noradrenaline + 2 Monodehydroascorbate + H2O (R02535, EC 1.14.17.1). Catalysed by dopamine beta-monooxygenase: DBH (100961448).
Step 4: L-Noradrenaline <=> L-Adrenaline. S-Adenosyl-L-methionine + L-Noradrenaline <=> S-Adenosyl-L-homocysteine + L-Adrenaline (R02533, EC 2.1.1.28). Catalysed by phenylethanolamine N-methyltransferase: PNMT (100954802).

[Coenzyme A biosynthesis, pantothenate => CoA (module M00120, complete in this genome)]
Step 1: Pantothenate <=> D-4'-Phosphopantothenate. ATP + Pantothenate <=> ADP + D-4'-Phosphopantothenate (R03018, EC 2.7.1.33). Catalysed by type II pantothenate kinase: PANK3 (100952770), PANK1 (100959496), PANK2 (100961729), 105888178.
Step 2: D-4'-Phosphopantothenate <=> (R)-4'-Phosphopantothenoyl-L-cysteine. ATP + D-4'-Phosphopantothenate + L-Cysteine <=> AMP + Diphosphate + (R)-4'-Phosphopantothenoyl-L-cysteine (R04230, EC 6.3.2.51). Catalysed by phosphopantothenate---cysteine ligase (ATP): PPCS (100962200).
Step 3: (R)-4'-Phosphopantothenoyl-L-cysteine <=> Pantetheine 4'-phosphate. (R)-4'-Phosphopantothenoyl-L-cysteine <=> Pantetheine 4'-phosphate + CO2 (R03269, EC 4.1.1.36). Catalysed by phosphopantothenoylcysteine decarboxylase: PPCDC (100966535).
Step 4: Pantetheine 4'-phosphate <=> Dephospho-CoA. ATP + Pantetheine 4'-phosphate <=> Diphosphate + Dephospho-CoA (R03035, EC 2.7.7.3). Catalysed by phosphopantetheine adenylyltransferase / dephospho-CoA kinase: COASY (100955120).
Step 5: Dephospho-CoA <=> CoA. ATP + Dephospho-CoA <=> ADP + CoA (R00130, EC 2.7.1.24). Catalysed by phosphopantetheine adenylyltransferase / dephospho-CoA kinase: COASY.

[Sphingosine biosynthesis (module M00099, complete in this genome)]
Step 1: Palmitoyl-CoA <=> 3-Dehydrosphinganine. Palmitoyl-CoA + L-Serine <=> 3-Dehydrosphinganine + CoA + CO2 (R01281, EC 2.3.1.50). Catalysed by serine palmitoyltransferase: SPTLC1 (100947681), SPTLC3 (100948508), SPTLC2 (100953975).
Step 2: 3-Dehydrosphinganine <=> Sphinganine. Sphinganine + NADP+ <=> 3-Dehydrosphinganine + NADPH + H+ (R02978, EC 1.1.1.102). Catalysed by 3-dehydrosphinganine reductase: KDSR (100954919).
Step 3: Sphinganine <=> Dihydroceramide. Acyl-CoA + Sphinganine <=> CoA + Dihydroceramide (R06517, EC 2.3.1.291, 2.3.1.297, 2.3.1.298, 2.3.1.299). Catalysed by sphingoid base N-stearoyltransferase: CERS1 (100965545); sphingoid base N-palmitoyltransferase: CERS5 (100944197), CERS6 (100965109); very-long-chain ceramide synthase: CERS4 (100941676), CERS2 (100949720); very-long-chain ceramide synthase / ultra-long-chain ceramide synthase: CERS3 (100941752).
Step 4: Dihydroceramide <=> N-Acylsphingosine. Dihydroceramide + 2 Ferrocytochrome b5 + Oxygen + 2 H+ <=> N-Acylsphingosine + 2 Ferricytochrome b5 + 2 H2O (R06519, EC 1.14.19.17). Catalysed by sphingolipid 4-desaturase/C4-monooxygenase: DEGS2 (100942178), DEGS1 (100947778).
Step 5: N-Acylsphingosine <=> Sphingosine. N-Acylsphingosine + H2O <=> Fatty acid + Sphingosine (R01494, EC 3.5.1.23). Catalysed by alkaline ceramidase: ACER1 (100942427), ACER2 (100960323); acid ceramidase: ASAH1 (100944759); neutral ceramidase: ASAH2 (100957185).

[N-glycan precursor trimming (module M00073, complete in this genome)]
Step 1: (Glc)3 (GlcNAc)2 (Man)9 (Asn)1 <=> (Glc)2 (GlcNAc)2 (Man)9 (Asn)1. H2O + G00009 <=> beta-D-Glucose + G00171 (R05979, EC 3.2.1.106). Catalysed by mannosyl-oligosaccharide glucosidase: MOGS (100941152).
Step 2: (Glc)2 (GlcNAc)2 (Man)9 (Asn)1 <=> (Glc)1 (GlcNAc)2 (Man)9 (Asn)1. H2O + G00171 <=> D-Glucose + G00010 (R05980, EC 3.2.1.207). Catalysed by mannosyl-oligosaccharide alpha-1,3-glucosidase: GANAB (100947385).
Step 3: (Glc)1 (GlcNAc)2 (Man)9 (Asn)1 <=> (GlcNAc)2 (Man)9 (Asn)1. H2O + G00010 <=> D-Glucose + G00011 (R05981, EC 3.2.1.207). Catalysed by mannosyl-oligosaccharide alpha-1,3-glucosidase: GANAB.
Step 4: (GlcNAc)2 (Man)9 (Asn)1 <=> (GlcNAc)2 (Man)8 (Asn)1. H2O + G00011 <=> D-Mannose + G10694 (R06722, EC 3.2.1.209). Catalysed by endoplasmic reticulum Man9GlcNAc2 1,2-alpha-mannosidase: MAN1B1 (100964793).
Step 5: (GlcNAc)2 (Man)8 (Asn)1 <=> (GlcNAc)2 (Man)5 (Asn)1. G10694 + 3 H2O <=> G00012 + 3 D-Mannose (R12479, EC 3.2.1.113). Catalysed by mannosyl-oligosaccharide alpha-1,2-mannosidase: MAN1A1 (100940869), MAN1A2 (100943254), MAN1C1 (100960639).

[Keratan sulfate degradation (module M00079, complete in this genome)]
Step 1: Keratan sulfate <=> (Gal)2 (GlcNAc)2 (S)3. Reaction R07805. No gene is listed for this step.
Step 2: (Gal)2 (GlcNAc)2 (S)3 <=> (Gal)2 (GlcNAc)2 (S)2. G01945 + H2O <=> G01977 + Sulfate (R07806, EC 3.1.6.4). Catalysed by N-acetylgalactosamine-6-sulfatase: GALNS (100959495).
Step 3: (Gal)2 (GlcNAc)2 (S)2 <=> (Gal)1 (GlcNAc)2 (S)2. G01977 + H2O <=> G13073 + D-Galactose (R07807, EC 3.2.1.23). Catalysed by beta-galactosidase: GLB1 (100951714).
Step 4: (Gal)1 (GlcNAc)2 (S)2 <=> (Gal)1 (GlcNAc)2 (S)1. G13073 + H2O <=> G13074 + Sulfate (R07808, EC 3.1.6.14). Catalysed by N-acetylglucosamine-6-sulfatase: GNS.
Step 5: (Gal)1 (GlcNAc)2 (S)1 <=> (Gal)1 (GlcNAc)1 (S)1. G13074 + H2O <=> G01391 + N-Acetyl-D-glucosamine (R07809, EC 3.2.1.52). Catalysed by hexosaminidase: HEXA (100944788), HEXB (100963595).
- Alternative to steps 4-5: (Gal)1 (GlcNAc)2 (S)2 <=> (Gal)1 (GlcNAc)1 (S)1. G13073 + H2O <=> G01391 + N-Acetyl-D-glucosamine 6-sulfate (R07810, EC 3.2.1.52). Catalysed by hexosaminidase: HEXA, HEXB.

[Molybdenum cofactor biosynthesis, GTP => molybdenum cofactor (module M00880, complete in this genome)]
Step 1: GTP <=> (8S)-3',8-Cyclo-7,8-dihydroguanosine 5'-triphosphate. GTP + S-Adenosyl-L-methionine + Reduced acceptor <=> (8S)-3',8-Cyclo-7,8-dihydroguanosine 5'-triphosphate + 5'-Deoxyadenosine + L-Methionine + Acceptor (R09394, EC 4.1.99.22). Catalysed by GTP 3',8-cyclase / cyclic pyranopterin monophosphate synthase: MOCS1 (100965503).
Step 2: (8S)-3',8-Cyclo-7,8-dihydroguanosine 5'-triphosphate <=> Precursor Z. (8S)-3',8-Cyclo-7,8-dihydroguanosine 5'-triphosphate + H2O <=> Precursor Z + Diphosphate (R11372, EC 4.6.1.17). Catalysed by GTP 3',8-cyclase / cyclic pyranopterin monophosphate synthase: MOCS1.
Step 3: Precursor Z <=> Molybdopterin. Precursor Z + 2 Thiocarboxy-[sulfur-carrier protein] <=> Molybdopterin + 2 Sulfur-carrier protein (R09395, EC 2.8.1.12). Catalysed by molybdopterin synthase catalytic subunit: MOCS2 (100940668).
Step 4: Molybdopterin <=> Adenylated molybdopterin. ATP + Molybdopterin <=> Diphosphate + Adenylated molybdopterin (R09726, EC 2.7.7.75). Catalysed by gephyrin: GPHN (100967123).
Step 5: Adenylated molybdopterin <=> Molybdoenzyme molybdenum cofactor. Adenylated molybdopterin + Molybdate <=> Molybdoenzyme molybdenum cofactor + AMP + H2O (R09735, EC 2.10.1.1). Catalysed by gephyrin: GPHN.

[Guanine ribonucleotide degradation, GMP => Urate (module M00959, complete in this genome)]
Step 1: GMP <=> Guanosine. GMP + H2O <=> Guanosine + Orthophosphate (R01227, EC 3.1.3.5). Catalysed by 5'-nucleotidase: NT5C1A, NT5M, NT5C, NT5C2, NT5C1B; 5'-nucleotidase: NT5E.
Step 2: Guanosine <=> Guanine. Guanosine + Orthophosphate <=> Guanine + alpha-D-Ribose 1-phosphate (R02147, EC 2.4.2.1). Catalysed by purine-nucleoside phosphorylase: PNP; purine-nucleoside/S-methyl-5'-thioadenosine phosphorylase / adenosine deaminase: LACC1.
Step 3: Guanine <=> Xanthine. Guanine + H2O <=> Xanthine + Ammonia (R01676, EC 3.5.4.3). Catalysed by guanine deaminase: GDA (100967142).
Step 4: Xanthine <=> Urate. Reaction R02103 (XDH), as in step 7 of module M00958. Alternatively: Reaction R02107 (XDH), as in step 7 of module M00958.

[C21-Steroid hormone biosynthesis, progesterone => corticosterone/aldosterone (module M00108, complete in this genome)]
Step 1: Progesterone <=> 11-Deoxycorticosterone. Progesterone + [Reduced NADPH---hemoprotein reductase] + Oxygen <=> 11-Deoxycorticosterone + [Oxidized NADPH---hemoprotein reductase] + H2O (R02213, EC 1.14.14.16). Catalysed by steroid 21-monooxygenase: CYP21A2.
Step 2: 11-Deoxycorticosterone <=> Corticosterone. 11-Deoxycorticosterone + 2 Reduced ferredoxin + Oxygen + 2 H+ <=> Corticosterone + 2 Oxidized ferredoxin + H2O (R03851, EC 1.14.15.4). Catalysed by steroid 11beta-monooxygenase: 100948075; steroid 11beta-monooxygenase / corticosterone 18-monooxygenase: CYP11B1, CYP11B2.
Step 3: Corticosterone <=> 18-Hydroxycorticosterone. Corticosterone + 2 Reduced adrenal ferredoxin + Oxygen + 2 H+ <=> 18-Hydroxycorticosterone + 2 Oxidized adrenal ferredoxin + H2O (R03262, EC 1.14.15.4, 1.14.15.5). Catalysed by steroid 11beta-monooxygenase / corticosterone 18-monooxygenase: CYP11B1, CYP11B2.
Step 4: 18-Hydroxycorticosterone <=> Aldosterone. 18-Hydroxycorticosterone + Reduced adrenal ferredoxin + Oxygen <=> Aldosterone + Oxidized adrenal ferredoxin + 2 H2O (R03263, EC 1.14.15.4, 1.14.15.5). Catalysed by steroid 11beta-monooxygenase / corticosterone 18-monooxygenase: CYP11B1, CYP11B2.

[Thyroid hormone biosynthesis, tyrosine => triiodothyronine/thyroxine (module M00043, complete in this genome)]
Step 1: L-Tyrosine <=> 3-Iodo-L-tyrosine. Hydroiodic acid + 3-Iodo-L-tyrosine <=> Iodine + L-Tyrosine (R03539, EC 1.11.1.8). Catalysed by thyroid peroxidase: TPO (100950962).
Step 2: 3-Iodo-L-tyrosine <=> 3,5-Diiodo-L-tyrosine. Hydroiodic acid + 3,5-Diiodo-L-tyrosine <=> 3-Iodo-L-tyrosine + Iodine (R03973, EC 1.11.1.8). Catalysed by thyroid peroxidase: TPO.
Step 3: 3,5-Diiodo-L-tyrosine <=> Triiodothyronine. 3-Iodo-L-tyrosine + 3,5-Diiodo-L-tyrosine + Hydrogen peroxide <=> Triiodothyronine + Dehydroalanine + 2 H2O (R03953, EC 1.11.1.8). Catalysed by thyroid peroxidase: TPO.
Step 4: From the product of step 2: 3,5-Diiodo-L-tyrosine <=> Thyroxine. 2 3,5-Diiodo-L-tyrosine + Hydrogen peroxide <=> Thyroxine + Dehydroalanine + 2 H2O (R03208, EC 1.11.1.8). Catalysed by thyroid peroxidase: TPO.

[Methionine degradation (module M00035, complete in this genome)]
Step 1: L-Methionine <=> S-Adenosyl-L-methionine. Reaction R00177 (MAT2B, MAT2A, MAT1A, 105887292), as in step 1 of module M00034.
Step 2: S-Adenosyl-L-methionine <=> S-Adenosyl-L-homocysteine. S-Adenosyl-L-methionine + DNA cytosine <=> S-Adenosyl-L-homocysteine + 5-Methylcytosine in DNA (R04858, EC 2.1.1.37). Catalysed by DNA (cytosine-5)-methyltransferase 1: DNMT1 (100965023); DNA (cytosine-5)-methyltransferase 3: DNMT3A (100944387).
Step 3: S-Adenosyl-L-homocysteine <=> L-Homocysteine. S-Adenosyl-L-homocysteine + H2O <=> Adenosine + L-Homocysteine (R00192, EC 3.13.2.1). Catalysed by adenosylhomocysteinase: AHCYL1 (100942035), AHCYL2 (100953552), AHCY (100958375).
Step 4: L-Serine + L-Homocysteine <=> L-Cystathionine. L-Serine + L-Homocysteine <=> L-Cystathionine + H2O (R01290, EC 4.2.1.22). Catalysed by cystathionine beta-synthase: CBS (100948655).

[Adenine ribonucleotide biosynthesis, IMP => ADP,ATP (module M00049, complete in this genome)]
Step 1: IMP <=> N6-(1,2-Dicarboxyethyl)-AMP. GTP + IMP + L-Aspartate <=> GDP + Orthophosphate + N6-(1,2-Dicarboxyethyl)-AMP (R01135, EC 6.3.4.4). Catalysed by adenylosuccinate synthase: ADSS1 (100946484), ADSS2 (100954134).
Step 2: N6-(1,2-Dicarboxyethyl)-AMP <=> AMP. N6-(1,2-Dicarboxyethyl)-AMP <=> Fumarate + AMP (R01083, EC 4.3.2.2). Catalysed by adenylosuccinate lyase: ADSL.
Step 3: AMP => ADP. ATP + AMP <=> 2 ADP (R00127, EC 2.7.4.3). Catalysed by adenylate kinase: AK2 (100943192), AK5 (100945641), AK7 (100945662), AK4 (100954472), AK8 (100955775), AK1 (100955825), 111727845; adenylate kinase: AK6 (100952269); adenylate/nucleoside-diphosphate kinase: AK9. Alternatively: Nucleoside triphosphate + AMP <=> NDP + ADP (R00333, EC 2.7.4.10). Catalysed by nucleoside-triphosphate--adenylate kinase: AK3 (100949512).
Step 4: ADP <=> ATP. ATP + NDP <=> ADP + Nucleoside triphosphate (R00331, EC 2.7.4.6). Catalysed by nucleoside-diphosphate kinase: NME6, NME3, NME7, 100958643, 100964800, 100966399, NME4; adenylate/nucleoside-diphosphate kinase: AK9.

[Inositol phosphate metabolism, PI=> PIP2 => Ins(1,4,5)P3 => Ins(1,3,4,5)P4 (module M00130, complete in this genome)]
Step 1: 1-Phosphatidyl-D-myo-inositol <=> 1-Phosphatidyl-1D-myo-inositol 4-phosphate. ATP + 1-Phosphatidyl-D-myo-inositol <=> ADP + 1-Phosphatidyl-1D-myo-inositol 4-phosphate (R03361, EC 2.7.1.67). Catalysed by phosphatidylinositol 4-kinase A: PI4KA (100964115); phosphatidylinositol 4-kinase type 2: PI4K2B (100941469), PI4K2A (100958477); phosphatidylinositol 4-kinase B: PI4KB (100966625).
Step 2: 1-Phosphatidyl-1D-myo-inositol 4-phosphate <=> 1-Phosphatidyl-D-myo-inositol 4,5-bisphosphate. ATP + 1-Phosphatidyl-1D-myo-inositol 4-phosphate <=> ADP + 1-Phosphatidyl-D-myo-inositol 4,5-bisphosphate (R03469, EC 2.7.1.68). Catalysed by 1-phosphatidylinositol-4-phosphate 5-kinase: PIP5K1A (100940352), PIP5K1C (100950519), PIP5K1B (100957895), 100960689; phosphatidylinositol-4-phosphate 5-kinase-like protein 1: PIP5KL1 (100956448).
Step 3: 1-Phosphatidyl-D-myo-inositol 4,5-bisphosphate <=> D-myo-Inositol 1,4,5-trisphosphate. 1-Phosphatidyl-D-myo-inositol 4,5-bisphosphate + H2O <=> D-myo-Inositol 1,4,5-trisphosphate + 1,2-Diacyl-sn-glycerol (R03435, EC 3.1.4.11). Catalysed by phosphatidylinositol phospholipase C, gamma-1: PLCG1 (100948398); phosphatidylinositol phospholipase C, delta: PLCD1 (100947599), PLCD4 (100950274), PLCD3 (100958789); phosphatidylinositol phospholipase C, beta: PLCB4 (100951857), PLCB2 (100953462), PLCB1 (100966029), PLCB3 (100966182); phosphatidylinositol phospholipase C, gamma-2: PLCG2 (100948829); phosphatidylinositol phospholipase C, epsilon: PLCE1 (100947727); phosphatidylinositol phospholipase C, zeta: PLCZ1 (100941952); phosphatidylinositol phospholipase C, eta: PLCH2 (100945587), PLCH1 (100954014).
Step 4: D-myo-Inositol 1,4,5-trisphosphate <=> 1D-myo-Inositol 1,3,4,5-tetrakisphosphate. ATP + D-myo-Inositol 1,4,5-trisphosphate <=> ADP + 1D-myo-Inositol 1,3,4,5-tetrakisphosphate (R03433, EC 2.7.1.127). Catalysed by 1D-myo-inositol-triphosphate 3-kinase: ITPKB (100951391), ITPKC (100955105), ITPKA (100960687).

[Inositol phosphate metabolism, Ins(1,3,4,5)P4 => Ins(1,3,4)P3 => myo-inositol (module M00131, complete in this genome)]
Step 1: 1D-myo-Inositol 1,3,4,5-tetrakisphosphate <=> 1D-myo-Inositol 1,3,4-trisphosphate. 1D-myo-Inositol 1,3,4,5-tetrakisphosphate + H2O <=> 1D-myo-Inositol 1,3,4-trisphosphate + Orthophosphate (R03430, EC 3.1.3.56). Catalysed by inositol polyphosphate 5-phosphatase INPP5A: INPP5A (100941367); inositol polyphosphate 5-phosphatase INPP5J/K: INPP5J (100943847), INPP5K (100945090).
Step 2: 1D-myo-Inositol 1,3,4-trisphosphate <=> D-myo-Inositol 3,4-bisphosphate. 1D-myo-Inositol 1,3,4-trisphosphate + H2O <=> D-myo-Inositol 3,4-bisphosphate + Orthophosphate (R03427, EC 3.1.3.57). Catalysed by inositol polyphosphate 1-phosphatase: INPP1 (100955102).
Step 3: D-myo-Inositol 3,4-bisphosphate <=> 1D-myo-Inositol 3-phosphate. D-myo-Inositol 3,4-bisphosphate + H2O <=> 1D-myo-Inositol 3-phosphate + Orthophosphate (R04372, EC 3.1.3.66). Catalysed by inositol polyphosphate-4-phosphatase: INPP4B (100948620), INPP4A (100953691).
Step 4: 1D-myo-Inositol 3-phosphate <=> myo-Inositol. 1D-myo-Inositol 3-phosphate + H2O <=> myo-Inositol + Orthophosphate (R01187, EC 3.1.3.25). Catalysed by myo-inositol-1(or 4)-monophosphatase: IMPA1 (100964194), 100964508, IMPA2 (100965145).

[Glycosaminoglycan biosynthesis, linkage tetrasaccharide (module M00057, complete in this genome)]
Step 1: [Protein]-L-serine <=> (Xyl)1 (Ser)1. UDP-D-xylose + [Protein]-L-serine <=> UDP + G00154 (R05925, EC 2.4.2.26). Catalysed by protein xylosyltransferase: XYLT2 (100952275), XYLT1 (100958179).
Step 2: (Xyl)1 (Ser)1 <=> (Gal)1 (Xyl)1 (Ser)1. UDP-D-galactose + G00154 <=> UDP + G00155 (R05926, EC 2.4.1.133). Catalysed by xylosylprotein 4-beta-galactosyltransferase: B4GALT7 (100956774).
Step 3: (Gal)1 (Xyl)1 (Ser)1 <=> (Gal)2 (Xyl)1 (Ser)1. UDP-D-galactose + G00155 <=> UDP + G00156 (R05927, EC 2.4.1.134). Catalysed by galactosylxylosylprotein 3-beta-galactosyltransferase: B3GALT6 (100958919).
Step 4: (Gal)2 (Xyl)1 (Ser)1 <=> (Gal)2 (GlcA)1 (Xyl)1 (Ser)1. UDP-D-glucuronate + G00156 <=> UDP + G00157 (R05928, EC 2.4.1.135). Catalysed by galactosylgalactosylxylosylprotein 3-beta-glucuronosyltransferase 3: B3GAT3 (100948864).

[Melatonin biosynthesis, animals, tryptophan => serotonin => melatonin (module M00037, complete in this genome)]
Step 1: L-Tryptophan <=> 5-Hydroxy-L-tryptophan. Tetrahydrobiopterin + L-Tryptophan + Oxygen <=> 5-Hydroxy-L-tryptophan + Dihydrobiopterin + H2O (R01814, EC 1.14.16.4). Catalysed by tryptophan 5-monooxygenase: TPH2 (100953596), TPH1 (105886446).
Step 2: 5-Hydroxy-L-tryptophan <=> Serotonin. 5-Hydroxy-L-tryptophan <=> Serotonin + CO2 (R02701, EC 4.1.1.28). Catalysed by aromatic-L-amino-acid/L-tryptophan decarboxylase: DDC.
Step 3: Serotonin <=> N-Acetylserotonin. Acetyl-CoA + Serotonin <=> CoA + N-Acetylserotonin (R02911, EC 2.3.1.87). Catalysed by arylalkylamine N-acetyltransferase: AANAT (100966018).
Step 4: N-Acetylserotonin <=> Melatonin. S-Adenosyl-L-methionine + N-Acetylserotonin <=> S-Adenosyl-L-homocysteine + Melatonin (R03130, EC 2.1.1.4). Catalysed by acetylserotonin O-methyltransferase: ASMT (100946414).

[Histidine degradation, histidine => N-formiminoglutamate => glutamate (module M00045, complete in this genome)]
Step 1: L-Histidine <=> Urocanate. L-Histidine <=> Urocanate + Ammonia (R01168, EC 4.3.1.3). Catalysed by histidine ammonia-lyase: HAL (100964306).
Step 2: Urocanate <=> 4-Imidazolone-5-propanoate. 4-Imidazolone-5-propanoate <=> Urocanate + H2O (R02914, EC 4.2.1.49). Catalysed by urocanate hydratase: UROC1 (100950010).
Step 3: 4-Imidazolone-5-propanoate <=> N-Formimino-L-glutamate. 4-Imidazolone-5-propanoate + H2O <=> N-Formimino-L-glutamate (R02288, EC 3.5.2.7). Catalysed by imidazolonepropionase: AMDHD1 (100964624).
Step 4: N-Formimino-L-glutamate <=> N-Formyl-L-glutamate. Reaction R02286. No gene is listed for this step.
Step 5: N-Formyl-L-glutamate <=> L-Glutamate. Reaction R00525. No gene is listed for this step.
- Alternative to steps 4-5: N-Formimino-L-glutamate <=> L-Glutamate. 5-Formiminotetrahydrofolate + L-Glutamate <=> Tetrahydrofolate + N-Formimino-L-glutamate (R02287, EC 2.1.2.5). Catalysed by glutamate formiminotransferase / formiminotetrahydrofolate cyclodeaminase: FTCD (100958419).

[Glycine cleavage system (module M00621, complete in this genome)]
Step 1: Glycine + Lipoylprotein <=> [Protein]-S8-aminomethyldihydrolipoyllysine + CO2 (R03425, EC 1.4.4.2). Catalysed by glycine cleavage system P protein (glycine dehydrogenase): GLDC (100943493).
Step 2: [Protein]-S8-aminomethyldihydrolipoyllysine + Tetrahydrofolate <=> Dihydrolipoylprotein + 5,10-Methylenetetrahydrofolate + Ammonia (R04125, EC 2.1.2.10). Catalysed by glycine cleavage system T protein (aminomethyltransferase): AMT (100955394).
Step 3: Dihydrolipoylprotein <=> Lipoylprotein. Dihydrolipoylprotein + NAD+ <=> Lipoylprotein + NADH + H+ (R03815, EC 1.8.1.4). Catalysed by dihydrolipoyl dehydrogenase: DLD.
Step 4: From the substrate of step 2: Glycine + Tetrahydrofolate <=> Ammonia + 5,10-Methylenetetrahydrofolate. Glycine + Tetrahydrofolate + NAD+ <=> 5,10-Methylenetetrahydrofolate + Ammonia + CO2 + NADH + H+ (R01221, EC 1.4.1.27). Catalysed by glycine cleavage system P protein (glycine dehydrogenase): GLDC; dihydrolipoyl dehydrogenase: DLD; glycine cleavage system T protein (aminomethyltransferase): AMT; glycine cleavage system H protein: GCSH (100960595), 100961661.

[Galactose degradation, Leloir pathway, galactose => alpha-D-glucose-1P (module M00632, complete in this genome)]
Step 1: D-Galactose <=> alpha-D-Galactose (R10619, EC 5.1.3.3). Catalysed by aldose 1-epimerase: GALM (100948949).
Step 2: alpha-D-Galactose <=> alpha-D-Galactose 1-phosphate. ATP + alpha-D-Galactose <=> ADP + alpha-D-Galactose 1-phosphate (R01092, EC 2.7.1.6). Catalysed by galactokinase: GALK1 (100945752).
Step 3: alpha-D-Galactose 1-phosphate + UDP-glucose <=> UDP-alpha-D-galactose + D-Glucose 1-phosphate. UDP-glucose + alpha-D-Galactose 1-phosphate <=> D-Glucose 1-phosphate + UDP-alpha-D-galactose (R00955, EC 2.7.7.12). Catalysed by UDPglucose--hexose-1-phosphate uridylyltransferase: GALT (100954354).
Step 4: UDP-alpha-D-galactose <=> UDP-glucose. UDP-glucose <=> UDP-alpha-D-galactose (R00291, EC 5.1.3.2). Catalysed by UDP-glucose 4-epimerase: GALE (100957893).

[Sulfoglycolipids biosynthesis, ceramide/1-alkyl-2-acylglycerol => sulfatide/seminolipid (module M00067, complete in this genome)]
Step 1: N-Acylsphingosine <=> Galactosylceramide. UDP-alpha-D-galactose + N-Acylsphingosine <=> UDP + Galactosylceramide (R01500, EC 2.4.1.47). Catalysed by ceramide galactosyltransferase: UGT8 (100958105).
Step 2: Galactosylceramide <=> Sulfatide. 3'-Phosphoadenylyl sulfate + Galactosylceramide <=> Adenosine 3',5'-bisphosphate + Sulfatide (R04017, EC 2.8.2.11). Catalysed by galactosylceramide sulfotransferase: GAL3ST1 (100940595).
Step 3: New starting compound: 1-Alkyl-2-acylglycerol <=> Galactosyl-1-alkyl-2-acylglycerol. 1-Alkyl-2-acylglycerol + UDP-alpha-D-galactose <=> Galactosyl-1-alkyl-2-acylglycerol + UDP (R10804, EC 2.4.1.47). Catalysed by ceramide galactosyltransferase: UGT8.
Step 4: Galactosyl-1-alkyl-2-acylglycerol <=> Seminolipid. 3'-Phosphoadenylyl sulfate + Galactosyl-1-alkyl-2-acylglycerol <=> Adenosine 3',5'-bisphosphate + Seminolipid (R10805, EC 2.8.2.11). Catalysed by galactosylceramide sulfotransferase: GAL3ST1.

[Dermatan sulfate degradation (module M00076, complete in this genome)]
Step 1: Dermatan sulfate <=> (GalNAc)2 (GlcA)1 (LIdoA)1 (S)3. Reaction R07820. No gene is listed for this step.
Step 2: (GalNAc)2 (GlcA)1 (LIdoA)1 (S)3 <=> (GalNAc)2 (GlcA)1 (LIdoA)1 (S)2. G13041 + H2O <=> G13042 + Sulfate (R07821, EC 3.1.6.13). Catalysed by iduronate 2-sulfatase: IDS.
Step 3: (GalNAc)2 (GlcA)1 (LIdoA)1 (S)2 <=> (GalNAc)2 (GlcA)1 (S)2. G13042 + H2O <=> G12336 + L-Iduronic acid (R07822, EC 3.2.1.76). Catalysed by L-iduronidase: IDUA.
Step 4: (GalNAc)2 (GlcA)1 (S)2 <=> (GalNAc)2 (GlcA)1 (S)1. G12336 + H2O <=> G13043 + Sulfate (R07823, EC 3.1.6.12). Catalysed by arylsulfatase B: ARSB (100944911).
Step 5: (GalNAc)2 (GlcA)1 (S)1 <=> DWA-2. G13043 + H2O <=> DWA-2 + N-Acetylgalactosamine (R07824, EC 3.2.1.35). Catalysed by hyaluronoglucosaminidase: HYAL3 (100948773), 100955014, 100955323, 100955966, HYAL1 (100963152), HYAL2 (100963472), HYAL4 (100965936), SPAM1 (111725318).

[Fatty acid biosynthesis, initiation (module M00082, complete in this genome)]
Step 1: Acetyl-CoA <=> Malonyl-CoA. ATP + Acetyl-CoA + HCO3- <=> ADP + Orthophosphate + Malonyl-CoA (R00742, EC 6.4.1.2). Catalysed by acetyl-CoA carboxylase / biotin carboxylase 2: ACACB (100959432); acetyl-CoA carboxylase / biotin carboxylase 1: ACACA (100951894).
Step 2: Malonyl-CoA <=> Malonyl-[acyl-carrier protein]. Malonyl-CoA + Acyl-carrier protein <=> CoA + Malonyl-[acyl-carrier protein] (R01626, EC 2.3.1.39, 2.3.1.85). Catalysed by [acyl-carrier-protein] S-malonyltransferase: MCAT (100949941); fatty acid synthase, animal type: FASN.
Step 3: From the substrate of step 1: Acetyl-CoA <=> Acetyl-[acyl-carrier protein]. Acetyl-CoA + Acyl-carrier protein <=> CoA + Acetyl-[acyl-carrier protein] (R01624, EC 2.3.1.85). Catalysed by fatty acid synthase, animal type: FASN.
Step 4: Acetyl-[acyl-carrier protein] + Malonyl-[acyl-carrier protein] <=> Acetoacetyl-[acp]. Reaction R04355 (FASN, OXSM), as in step 1 of module M00083.

[Triacylglycerol biosynthesis (module M00089, complete in this genome)]
Step 1: sn-Glycerol 3-phosphate <=> 1-Acyl-sn-glycerol 3-phosphate. sn-Glycerol 3-phosphate + Acyl-CoA <=> 1-Acyl-sn-glycerol 3-phosphate + CoA (R00851, EC 2.3.1.15). Catalysed by glycerol-3-phosphate O-acyltransferase 1/2: GPAM (100945560), GPAT2 (100966614); glycerol-3-phosphate O-acyltransferase 3/4: GPAT4 (100947298), GPAT3 (100961852).
